EMBL GEMs Lactobacillus brevis ATCC 367: Reactions with no subsystem
Organism: Lactobacillus brevis ATCC 367
11 reactions and 7 genes.

1. Alcohol dehydrogenase (ethanol, NADP), EC 1.1.1.71
   Acetaldehyde + H+ + NADPH => Ethanol + NADP+  (cytosol)
   Genes: WP_011667601.1

2. LL-diaminopimelate aminotransferase, EC 2.6.1.83
   LL-2,6-Diaminoheptanedioate + 2-Oxoglutarate => L-Glutamate + H+ + H2O + 2,3,4,5-Tetrahydrodipicolinate  (cytosol)

3. Biomass reaction
   0.000215957 10-Formyltetrahydrofolate + 0.497466 L-Alanine + 0.000215957 S-Adenosyl-L-methionine + 0.286451 L-Arginine + 0.233442 L-Asparagine + 0.233442 L-Aspartate + 52.4155 ATP + 0.00504062 Calcium + 0.00504062 Chloride + 0.000557809 CoA + 9.68419e-05 Co2+ + 0.129292 CTP + 0.000686609 Cu2+ + 0.0886878 L-Cysteine + 0.0253397 DATP + 0.0261638 DCTP + 0.0261638 DGTP + 0.0253397 DTTP + 0.000215957 FAD + 0.00650293 Fe2+ + 0.00756142 Fe3+ + 0.254849 L-Glutamine + 0.254849 L-Glutamate + 0.59329 Glycine + 0.208303 GTP + 47.0666 H2O + 0.0917461 L-Histidine + 0.281354 L-Isoleucine + 0.189029 Potassium + 0.436303 L-Leucine + 0.332324 L-Lysine + 0.148832 L-Methionine + 0.00840103 Magnesium + 0.000215957 5,10-Methylenetetrahydrofolate + 0.000669178 Mn2+ + 9.68419e-05 Menaquinol 8 + 0.00177318 NAD+ + 0.000432883 NADP+ + 0.179414 L-Phenylalanine + 0.214074 L-Proline + 0.000215957 Pyridoxal 5'-phosphate + 0.000215957 Riboflavin + 0.208977 L-Serine + 0.004201 Sulfate + 0.000215957 5,6,7,8-Tetrahydrofolate + 0.000215957 Thiamine diphosphate + 0.245675 L-Threonine + 0.0550478 L-Tryptophan + 0.133541 L-Tyrosine + 0.0968419 Undecaprenyl-diphospho-N-acetylmuramoyl-(N-acetylglucosamine)-L-ala-D-glu-meso-2,6-diaminopimeloyl-D-ala-D-ala + 0.139553 UTP + 0.409798 L-Valine + 0.000330231 Zinc => 52.2462 ADP + 52.2462 H+ + 52.242 Phosphate + 0.749462 Diphosphate  (cytosol)

4. NAD(P)H-flavin oxidoreductase, EC 1.5.1.39
   Reduced FMN + NADP+ => FMN + H+ + NADPH  (cytosol)

5. Glutathione peroxidase
   Oxidized glutathione + 2 H2O <=> 2 Reduced glutathione + Hydrogen peroxide  (extracellular space)
   Genes: WP_011668681.1

6. 3 hydroxyacyl CoA dehydrogenase  acetoacetyl CoA
   Acetoacetyl-CoA + H+ + NADH <=> NAD+ + S 3 Hydroxybutyryl CoA  (cytosol)
   Genes: WP_011667364.1

7. 3 hydroxyacyl CoA dehydratase  3 hydroxybutanoyl CoA
   S 3 Hydroxybutyryl CoA <=> Crotonoyl-CoA + H2O  (cytosol)

8. Hydroxymethylglutaryl CoA synthase (ir), EC 2.3.3.10
   Acetoacetyl-CoA + Acetyl-CoA + H2O => CoA + H+ + Hydroxymethylglutaryl CoA  (cytosol)
   Genes: WP_011668035.1

9. Hydroxymethylglutaryl CoA reductase (ir), EC 1.1.1.34
   2 H+ + 2 NADPH + Hydroxymethylglutaryl CoA => CoA + 2 NADP+ + R Mevalonate  (cytosol)
   Genes: WP_011667234.1

10. Nicotinate phosphoribosyltransferase
   Nicotinate D-ribonucleotide + Diphosphate <=> H+ + Nicotinate + 5-Phospho-alpha-D-ribose 1-diphosphate  (cytosol)
   Genes: DQN51_RS02910 [WP_011667318_1]

11. Phosphoglycerate mutase, EC 5.4.2.12
   3-Phospho-D-glycerate <=> D-Glycerate 2-phosphate  (cytosol)
   Genes: WP_011666947.1

Genes: WP_011667601.1, WP_011668681.1, WP_011667364.1, WP_011667234.1, WP_011668035.1, DQN51_RS02910, WP_011666947.1